EMBL GEMs Leminorella grimontii ATCC 33999 DSM 5078: Reactions with no subsystem
Organism: Leminorella grimontii ATCC 33999 DSM 5078
11 reactions and 16 genes.

- Acetaldehyde + H2O + Ferredoxin (oxidized form 4:2) -> Acetate + 3 H+ + Ferredoxin (reduced form 4:2) in the cytosol. Acetaldehyde:ferredoxin oxidoreductase, encoded by WP_027274651.1.
- 2 S-Adenosyl-L-methionine + Coproporphyrinogen III + 2 Nicotinamide adenine dinucleotide phosphate - reduced + 2 Ferredoxin (oxidized form 4:2) -> 2 CO2 + 2 5'-Deoxyadenosine + 2 H+ + 2 L-Methionine + 2 Nicotinamide adenine dinucleotide phosphate + Protoporphyrinogen IX + 2 Ferredoxin (reduced form 4:2) in the cytosol. Oxygen Independent coproporphyrinogen-III oxidase, encoded by WP_027273149.1.
- 0.000215957 10-Formyltetrahydrofolate + 0.497466 L-Alanine + 0.000215957 S-Adenosyl-L-methionine + 0.286451 L-Arginine + 0.233442 L-Asparagine + 0.233442 L-Aspartate + 52.4155 ATP + 0.00504062 Calcium + 0.00504062 Chloride + 0.000557809 Coenzyme A + 9.68419e-05 Co2+ + 0.129292 CTP + 0.000686609 Cu2+ + 0.0886878 L-Cysteine + 0.0253397 DATP + 0.0261638 DCTP + 0.0261638 DGTP + 0.0253397 DTTP + 0.000215957 Flavin adenine dinucleotide oxidized + 0.00650293 Fe2+ + 0.00756142 Fe3+ + 0.254849 L-Glutamine + 0.254849 L-Glutamate + 0.59329 Glycine + 0.208303 GTP + 47.0666 H2O + 0.0917461 L-Histidine + 0.281354 L-Isoleucine + 0.189029 Potassium + 0.436303 L-Leucine + 0.332324 L-Lysine + 0.148832 L-Methionine + 0.00840103 Magnesium + 0.000215957 5,10-Methylenetetrahydrofolate + 0.000669178 Mn2+ + 9.68419e-05 Menaquinol 8 + 0.00177318 Nicotinamide adenine dinucleotide + 0.000432883 Nicotinamide adenine dinucleotide phosphate + 0.179414 L-Phenylalanine + 0.214074 L-Proline + 0.000215957 Pyridoxal 5'-phosphate + 0.000215957 Riboflavin + 0.208977 L-Serine + 0.004201 Sulfate + 0.000215957 5,6,7,8-Tetrahydrofolate + 0.000215957 Thiamine diphosphate + 0.245675 L-Threonine + 0.0550478 L-Tryptophan + 0.133541 L-Tyrosine + 0.0968419 Undecaprenyl-diphospho-N-acetylmuramoyl-(N-acetylglucosamine)-L-ala-D-glu-meso-2,6-diaminopimeloyl-D-ala-D-ala + 0.139553 UTP + 0.409798 L-Valine + 0.000330231 Zinc -> 52.2462 ADP + 52.2462 H+ + 52.242 Phosphate + 0.749462 Diphosphate in the cytosol. Biomass reaction, no gene assigned.
- H+ + Nicotinamide adenine dinucleotide phosphate - reduced + Flavodoxin (oxidized) - obsolete -> Nicotinamide adenine dinucleotide phosphate + Flavodoxin (reduced) - obsolete in the cytosol. Flavodoxin reductase (NADPH) (EC 1.19.1.1, 1.19.1.), encoded by (WP_027272817.1 and WP_027273601.1) or (WP_027273597.1 and WP_027275569.1) or (WP_027273597.1 and WP_027276091.1) or (WP_027273601.1 and WP_027275563.1).
- Glutaredoxin (oxidized) + 2 Reduced glutathione -> Glutaredoxin (reduced) + Oxidized glutathione in the cytosol. Glutaredoxin reductase (EC 1.8.4.2), encoded by WP_027273265.1 or WP_027273358.1 or WP_027274583.1 or WP_027275064.1.
- 2 Reduced glutathione + S-Sulfo-L-cysteine <-> L-Cysteine + Oxidized glutathione + H+ + Sulfite in the cytosol. SCYSSL, no gene assigned.
- Acetoacetyl-CoA + H+ + Nicotinamide adenine dinucleotide - reduced <-> Nicotinamide adenine dinucleotide + S 3 Hydroxybutyryl CoA in the cytosol. 3 hydroxyacyl CoA dehydrogenase  acetoacetyl CoA, encoded by WP_027274059.1.
- S 3 Hydroxybutyryl CoA <-> Crotonoyl-CoA + H2O in the cytosol. 3 hydroxyacyl CoA dehydratase  3 hydroxybutanoyl CoA, no gene assigned.
- (S)-2-Acetolactate + H+ + Nicotinamide adenine dinucleotide phosphate - reduced -> (R)-2,3-Dihydroxy-3-methylbutanoate + Nicotinamide adenine dinucleotide phosphate in the cytosol. Acetohydroxy acid isomeroreductase (EC 1.1.1.86), encoded by WP_027275416.1.
- H2O + Phosphonate -> H2 + Phosphate in the periplasm. Phosphonate hydrogenase (periplasm), encoded by WP_027274345.1.
- D-Fructose -> D-Glucose in the cytosol. Xylose isomerase (EC 5.3.1.5), encoded by WP_027275095.1.